Path2Models BMID000000140994: Glyoxylate and dicarboxylate metabolism
Organism: Streptococcus oralis (strain Uo5)
15 reactions and 11 genes.
The model assigns no subsystems; reactions are grouped by the KEGG pathway of their KEGG reaction, so a group may be only a fragment of its pathway. Arrows are two-way because the pipeline did not curate directions.

- CoA + acetoacetyl-CoA(4-) <=> 2 acetyl-CoA(4-) in the intracellular. Acetyl-CoA:acetyl-CoA C-acetyltransferase (EC 2.3.1.16, 2.3.1.9), encoded by SOR_1947.
- H2O + acetyl-CoA(4-) + oxaloacetate <=> H(+) + CoA + citrate in the intracellular. acetyl-CoA:oxaloacetate C-acetyltransferase (thioester-hydrolysing) (EC 2.3.3.1, 2.3.3.3, 4.1.3.7), no gene assigned.
- H2O + cis-aconitate(3-) <=> citrate in the intracellular. citrate hydro-lyase (cis-aconitate-forming) (EC 4.2.1.3, 4.2.1.4), no gene assigned.
- H(+) + L-glutamine zwitterion + ADP + phosphate <=> NH4(+) + ATP + L-glutamate in the intracellular. L-Glutamate:ammonia ligase (ADP-forming) (EC 6.3.1.2), encoded by SOR_0365 or MetaCyc_GH8G_365_MONOMER.
- glycine + (6S)-5,6,7,8-tetrahydrofolate + NAD(+) <=> NADH(2-) + CO(2) + NH4(+) + (6R)-5,10-methylenetetrahydrofolate in the intracellular. glycine synthase (EC 1.4.4.2, 1.8.1.4, 2.1.2.10), encoded by MetaCyc_GH8G_990_MONOMER.
- formate + NAD(+) <=> NADH(2-) + CO(2) in the intracellular. Formate:NAD+ oxidoreductase (EC 1.2.1.2), no gene assigned.
- H(+) + NADH(2-) + oxaloacetate <=> NAD(+) + (S)-malate in the intracellular. (S)-malate:NAD+ oxidoreductase (EC 1.1.1.299, 1.1.1.37, 1.1.1.38), encoded by MetaCyc_GH8G_845_MONOMER.
- (6R)-5,10-methylenetetrahydrofolate + H2O + glycine <=> L-serine + (6S)-5,6,7,8-tetrahydrofolate in the intracellular. 5,10-Methylenetetrahydrofolate:glycine hydroxymethyltransferase (EC 2.1.2.1), encoded by SOR_1051 or MetaCyc_GH8G_1051_MONOMER.
- L-serine + glyoxylate <=> glycine + 3-hydroxypyruvate in the intracellular. L-Serine:glyoxylate aminotransferase (EC 2.6.1.45), encoded by SOR_1051.
- H2O + 10-formyltetrahydrofolate(2-) <=> H(+) + formate + (6S)-5,6,7,8-tetrahydrofolate in the intracellular. 10-Formyltetrahydrofolate amidohydrolase (EC 3.5.1.10), no gene assigned.
- H2O + N-formyl-L-methioninate <=> formate + L-methionine zwitterion in the intracellular. N-Formyl-L-methionine amidohydrolase (EC 3.5.1.31), encoded by MetaCyc_GH8G_633_MONOMER.
- H(+) + 3-phospho-D-glycerate + ADP <=> D-glycerate + ATP in the intracellular. ATP:(R)-glycerate 3-phosphotransferase (EC 2.7.1.31), encoded by SOR_0966 or MetaCyc_GH8G_966_MONOMER.
- H2O + 2-phosphonatoglycolate(3-) <=> glycolate + phosphate in the intracellular. 2-Phosphoglycolate phosphohydrolase (EC 3.1.3.18), encoded by SOR_1859.
- 2 H2O + dioxygen <=> 2 hydrogen peroxide in the intracellular. hydrogen-peroxide:hydrogen-peroxide oxidoreductase (EC 1.11.1.21, 1.11.1.6), no gene assigned.
- H2O + crotonoyl-CoA(4-) <=> (R)-3-hydroxybutanoyl-CoA(4-) in the intracellular. (3R)-3-Hydroxybutanoyl-CoA hydro-lyase (EC 1.1.1.36, 4.2.1.55), no gene assigned.